One subsystem of CS_bin_18_pep (JianfengLiu1/Biohydrogen_GEMs_iMeta), a genome-scale metabolic model of an organism or community that the file does not name: 6 reactions and 1 gene.
The model file names no subsystems; reactions are grouped by the subsystem or pathway that their identifiers have in BiGG, VMH, KEGG or MetaCyc, so a group may be only a fragment of its pathway.

1. NADH hydratase
   H2O + Nicotinamide adenine dinucleotide - reduced => (R)-NADHX  (cytosol)
   Genes: none (spontaneous)

2. NADHX epimerase
   Adenosine 5'-(3-{5-[(2S)-5-carbamoyl-2-hydroxy-3,4-dihydropyridin-1-yl]-5-deoxy-?-D-ribofuranosyl} dihydrogen diphosphate) <=> (R)-NADHX  (cytosol)
   Genes: CS_bin_18_GM000717

3. NADHX dehydratase
   ADP + Adenosine 5'-(3-{5-[(2S)-5-carbamoyl-2-hydroxy-3,4-dihydropyridin-1-yl]-5-deoxy-?-D-ribofuranosyl} dihydrogen diphosphate) => AMP + H+ + Nicotinamide adenine dinucleotide - reduced + Phosphate  (cytosol)
   Genes: CS_bin_18_GM000717

4. NADPH hydratase
   H2O + Nicotinamide adenine dinucleotide phosphate - reduced => (R)-NADPHX  (cytosol)
   Genes: none (spontaneous)

5. NADPHX epimerase
   (R)-NADPHX <=> (S)-NADPHX  (cytosol)
   Genes: CS_bin_18_GM000717

6. NADPHX dehydratase
   ADP + (S)-NADPHX => AMP + H+ + Nicotinamide adenine dinucleotide phosphate - reduced + Phosphate  (cytosol)
   Genes: CS_bin_18_GM000717

Subsystem: Metabolite Repair